A KEGG organism pathway
Organism: Chiloscyllium punctatum (brownbanded bambooshark) (Eukaryotes > Animals > other Vertebrates > Cartilaginous fishes) (part 2 of 10)
The steps and any description are KEGG's general ones. This genome's genes are matched to them by orthology.

## Reaction sequence 7
(3) [Dihydrolipoyllysine-residue (2-methylpropanoyl)transferase] S-(3-methylbutanoyl)dihydrolipoyllysine <=> 3-Methylbutanoyl-CoA + Enzyme N6-(dihydrolipoyl)lysine. 3-Methylbutanoyl-CoA + Enzyme N6-(dihydrolipoyl)lysine <=> CoA + [Dihydrolipoyllysine-residue (2-methylpropanoyl)transferase] S-(3-methylbutanoyl)dihydrolipoyllysine (R04097, EC 2.3.1.168). Catalysed by 2-oxoisovalerate dehydrogenase E2 component (dihydrolipoyl transacylase): dbt (140479724).
(4) Enzyme N6-(dihydrolipoyl)lysine <=> Enzyme N6-(lipoyl)lysine. Reaction R07618 (dld), as in step 7 of reaction sequence 6.
(5) From the product of step 3: 3-Methylbutanoyl-CoA <=> 3-Methylcrotonyl-CoA. 3-Methylbutanoyl-CoA + FAD <=> 3-Methylcrotonyl-CoA + FADH2 (R04095, EC 1.3.8.7). Catalysed by acyl-CoA dehydrogenase: acadm.
(6) 3-Methylcrotonyl-CoA <=> 3-Methylglutaconyl-CoA. ATP + 3-Methylcrotonyl-CoA + HCO3- <=> ADP + Orthophosphate + 3-Methylglutaconyl-CoA (R04138, EC 6.4.1.4). Catalysed by 3-methylcrotonyl-CoA carboxylase alpha subunit: mccc1 (140478880); 3-methylcrotonyl-CoA carboxylase beta subunit: 140479840, mccc2 (140483652).
(7) 3-Methylglutaconyl-CoA <=> (S)-3-Hydroxy-3-methylglutaryl-CoA. (S)-3-Hydroxy-3-methylglutaryl-CoA <=> 3-Methylglutaconyl-CoA + H2O (R02085, EC 4.2.1.18). Catalysed by methylglutaconyl-CoA hydratase: auh (140487168).
(8) (S)-3-Hydroxy-3-methylglutaryl-CoA <=> Acetoacetate. (S)-3-Hydroxy-3-methylglutaryl-CoA <=> Acetyl-CoA + Acetoacetate (R01360, EC 4.1.3.4). Catalysed by hydroxymethylglutaryl-CoA lyase: hmgcl (140453613), hmgcll1 (140464724).

## Reaction sequence 8
(1) ADP <=> dADP. dADP + Thioredoxin disulfide + H2O <=> Thioredoxin + ADP (R02017, EC 1.17.4.1). Catalysed by ribonucleoside-diphosphate reductase subunit M1: rrm1 (140481072); ribonucleoside-diphosphate reductase subunit M2: rrm2l (140453574), rrm2 (140465829).
(2) dADP <=> dATP. ATP + dADP <=> ADP + dATP (R01137, EC 2.7.4.6). Catalysed by nucleoside-diphosphate kinase: 140474845.
(3) New starting compound: GDP <=> dGDP. dGDP + Thioredoxin disulfide + H2O <=> GDP + Thioredoxin (R02019, EC 1.17.4.1). Catalysed by ribonucleoside-diphosphate reductase subunit M1: rrm1; ribonucleoside-diphosphate reductase subunit M2: rrm2l, rrm2.
(4) dGDP <=> dGTP. ATP + dGDP <=> ADP + dGTP (R01857, EC 2.7.4.6). Catalysed by nucleoside-diphosphate kinase: 140474845.
(5) New starting compound: CDP <=> dCDP. dCDP + Thioredoxin disulfide + H2O <=> Thioredoxin + CDP (R02024, EC 1.17.4.1). Catalysed by ribonucleoside-diphosphate reductase subunit M1: rrm1; ribonucleoside-diphosphate reductase subunit M2: rrm2l, rrm2.
(6) dCDP <=> dCTP. ATP + dCDP <=> ADP + dCTP (R02326, EC 2.7.4.6). Catalysed by nucleoside-diphosphate kinase: 140474845.
(7) New starting compound: UDP <=> dUDP. dUDP + Thioredoxin disulfide + H2O <=> Thioredoxin + UDP (R02018, EC 1.17.4.1). Catalysed by ribonucleoside-diphosphate reductase subunit M1: rrm1; ribonucleoside-diphosphate reductase subunit M2: rrm2l, rrm2.
(8) dUDP <=> dUTP. ATP + dUDP <=> ADP + dUTP (R02331, EC 2.7.4.6). Catalysed by nucleoside-diphosphate kinase: 140474845.

## Reaction sequence 9 (genes listed for only part of it)
(1) (GlcNAc)3 (Man)5 (Asn)1 <=> (GlcNAc)3 (Man)3 (Asn)1. G00013 + 2 H2O <=> G00014 + 2 alpha-D-Mannose (R05984, EC 3.2.1.114). Catalysed by alpha-mannosidase II: man2a2 (140458384), man2a1 (140485346).
(2) (GlcNAc)3 (Man)3 (Asn)1 <=> (GlcNAc)4 (Man)3 (Asn)1. UDP-N-acetyl-D-glucosamine + G00014 <=> UDP + G00015 (R05985, EC 2.4.1.143). Catalysed by alpha-1,6-mannosyl-glycoprotein beta-1,2-N-acetylglucosaminyltransferase: mgat2 (140476218).
(3) (GlcNAc)4 (Man)3 (Asn)1 <=> (GlcNAc)5 (Man)3 (Asn)1. UDP-N-acetyl-D-glucosamine + G00015 <=> UDP + G00019 (R05986, EC 2.4.1.144). Catalysed by beta-1,4-mannosyl-glycoprotein beta-1,4-N-acetylglucosaminyltransferase: 140489171.
(4) From the product of step 2: (GlcNAc)4 (Man)3 (Asn)1 <=> (GlcNAc)5 (Man)3 (Asn)1. UDP-N-acetyl-D-glucosamine + G00015 <=> UDP + G00020 (R05987, EC 2.4.1.145). Catalysed by alpha-1,3-mannosylglycoprotein beta-1,4-N-acetylglucosaminyltransferase A/B: mgat4a (140481204), 140485692, mgat4b (140491898).
(5) (GlcNAc)5 (Man)3 (Asn)1 <=> (GlcNAc)6 (Man)3 (Asn)1. UDP-N-acetyl-D-glucosamine + G00020 <=> UDP + G00021 (R05991, EC 2.4.1.155). Catalysed by alpha-1,3(6)-mannosylglycoprotein beta-1,6-N-acetyl-glucosaminyltransferase: 140480434, mgat5 (140482340); mannosyl alpha-1,6-glycoprotein beta-1,6-N-acetyl-glucosaminyltransferase, isozyme B: 140463959.
(6) (GlcNAc)6 (Man)3 (Asn)1 <=> (GlcNAc)7 (Man)3 (Asn)1. Reaction R05992. No gene is listed for this step.
(7) From the product of step 2: (GlcNAc)4 (Man)3 (Asn)1 <=> Core fucose. GDP-L-fucose + G00015 <=> GDP + Core fucose (R05988, EC 2.4.1.68). Catalysed by glycoprotein 6-alpha-L-fucosyltransferase: 140476467.
(8) Core fucose <=> (Gal)2 (GlcNAc)4 (LFuc)1 (Man)3 (Asn)1. 2 UDP-D-galactose + Core fucose <=> 2 UDP + G00017 (R05989, EC 2.4.1.38). Catalysed by beta-1,4-galactosyltransferase 1: 140494754; beta-1,4-galactosyltransferase 2: b4galt2 (140479968); beta-1,4-galactosyltransferase 3: 140481494.
(9) (Gal)2 (GlcNAc)4 (LFuc)1 (Man)3 (Asn)1 <=> DS 3. 2 CMP-N-acetylneuraminate + G00017 <=> 2 CMP + DS 3 (R05990, EC 2.4.3.1). Catalysed by beta-galactoside alpha-2,6-sialyltransferase (sialyltransferase 1): 140479050.

## Reaction sequence 10 (genes listed for only part of it)
(1) Heparan sulfate <=> (GlcA)2 (GlcN)1 (GlcNAc)1 (LIdoA)1 (S)4. Heparan sulfate + H2O <=> Heparan sulfate + G13034 (R07811, EC 3.2.1.166, 3.2.1.-). Catalysed by heparanase: hpse (140485624); heparanase 2: hpse2 (140463321).
(2) (GlcA)2 (GlcN)1 (GlcNAc)1 (LIdoA)1 (S)4 <=> (GlcA)2 (GlcN)1 (GlcNAc)1 (LIdoA)1 (S)3. G13034 + H2O <=> G13035 + Sulfate (R07812, EC 3.1.6.13). Catalysed by iduronate 2-sulfatase: ids (140496075).
(3) (GlcA)2 (GlcN)1 (GlcNAc)1 (LIdoA)1 (S)3 <=> (GlcA)2 (GlcN)1 (GlcNAc)1 (S)3. G13035 + H2O <=> G13036 + L-Iduronic acid (R07813, EC 3.2.1.76). Catalysed by L-iduronidase: idua (140485752).
(4) (GlcA)2 (GlcN)1 (GlcNAc)1 (S)3 <=> (GlcA)2 (GlcN)1 (GlcNAc)1 (S)2. G13036 + H2O <=> G13037 + Sulfate (R07814, EC 3.10.1.1). Catalysed by N-sulfoglucosamine sulfohydrolase: sgsh (140464092).
(5) (GlcA)2 (GlcN)1 (GlcNAc)1 (S)2 <=> (GlcA)2 (GlcNAc)2 (S)2. Acetyl-CoA + G13037 <=> CoA + G13038 (R07815, EC 2.3.1.78). Catalysed by heparan-alpha-glucosaminide N-acetyltransferase: hgsnat (140485621).
(6) (GlcA)2 (GlcNAc)2 (S)2 <=> (GlcA)2 (GlcNAc)1 (S)2. G13038 + H2O <=> G13039 + N-Acetyl-D-glucosamine (R07816, EC 3.2.1.50). Catalysed by alpha-N-acetylglucosaminidase: naglu (140465599).
(7) (GlcA)2 (GlcNAc)1 (S)2 <=> (GlcA)2 (GlcNAc)1 (S)1. Reaction R07817. No gene is listed for this step.
(8) (GlcA)2 (GlcNAc)1 (S)1 <=> (GlcA)1 (GlcNAc)1 (S)1. G13040 + H2O <=> G09660 + D-Glucuronate (R07818, EC 3.2.1.31). Catalysed by beta-glucuronidase: gusb (140491426).
(9) (GlcA)1 (GlcNAc)1 (S)1 <=> (GlcA)1 (GlcNAc)1. G09660 + H2O <=> G02632 + Sulfate (R07819, EC 3.1.6.14). Catalysed by N-acetylglucosamine-6-sulfatase: gnsa (140457873), gnsb (140459693).

## Reaction sequence 11
(1) (6Z,9Z,12Z,15Z,18Z,21Z)-Tetracosahexaenoyl-CoA => (2E,6Z,9Z,12Z,15Z,18Z,21Z)-Tetracosaheptaenoyl-CoA. (6Z,9Z,12Z,15Z,18Z,21Z)-Tetracosahexaenoyl-CoA + Oxygen <=> (2E,6Z,9Z,12Z,15Z,18Z,21Z)-Tetracosaheptaenoyl-CoA + Hydrogen peroxide (R07934, EC 1.3.3.6). Catalysed by acyl-CoA oxidase: acox1, acox3.
(2) (2E,6Z,9Z,12Z,15Z,18Z,21Z)-Tetracosaheptaenoyl-CoA => (3R,6Z,9Z,12Z,15Z,18Z,21Z)-3-Hydroxytetracosahexaenoyl-CoA. (3R,6Z,9Z,12Z,15Z,18Z,21Z)-3-Hydroxytetracosahexaenoyl-CoA <=> (2E,6Z,9Z,12Z,15Z,18Z,21Z)-Tetracosaheptaenoyl-CoA + H2O (R07935, EC 4.2.1.119). Catalysed by (3R)-3-hydroxyacyl-CoA dehydrogenase / 3a,7a,12a-trihydroxy-5b-cholest-24-enoyl-CoA hydratase / enoyl-CoA hydratase 2: hsd17b4 (140485834).
(3) (3R,6Z,9Z,12Z,15Z,18Z,21Z)-3-Hydroxytetracosahexaenoyl-CoA => (6Z,9Z,12Z,15Z,18Z,21Z)-3-Oxotetracosahexaenoyl-CoA. (3R,6Z,9Z,12Z,15Z,18Z,21Z)-3-Hydroxytetracosahexaenoyl-CoA + NAD+ <=> (6Z,9Z,12Z,15Z,18Z,21Z)-3-Oxotetracosahexaenoyl-CoA + NADH + H+ (R07936, EC 1.1.1.-). Catalysed by (3R)-3-hydroxyacyl-CoA dehydrogenase / 3a,7a,12a-trihydroxy-5b-cholest-24-enoyl-CoA hydratase / enoyl-CoA hydratase 2: hsd17b4.
(4) (6Z,9Z,12Z,15Z,18Z,21Z)-3-Oxotetracosahexaenoyl-CoA => (4Z,7Z,10Z,13Z,16Z,19Z)-Docosahexaenoyl-CoA. (4Z,7Z,10Z,13Z,16Z,19Z)-Docosahexaenoyl-CoA + Acetyl-CoA <=> CoA + (6Z,9Z,12Z,15Z,18Z,21Z)-3-Oxotetracosahexaenoyl-CoA (R07937, EC 2.3.1.16, 2.3.1.176). Catalysed by acetyl-CoA acyltransferase 1: acaa1; sterol carrier protein 2: scp2a (140479867).
(5) New starting compound: (6Z,9Z,12Z,15Z,18Z)-Tetracosapentaenoyl-CoA => (2E,6Z,9Z,12Z,15Z,18Z)-Tetracosahexaenoyl-CoA. (6Z,9Z,12Z,15Z,18Z)-Tetracosapentaenoyl-CoA + Oxygen <=> (2E,6Z,9Z,12Z,15Z,18Z)-Tetracosahexaenoyl-CoA + Hydrogen peroxide (R07950, EC 1.3.3.6). Catalysed by acyl-CoA oxidase: acox1, acox3.
(6) (2E,6Z,9Z,12Z,15Z,18Z)-Tetracosahexaenoyl-CoA => (3R,6Z,9Z,12Z,15Z,18Z)-3-Hydroxytetracosapentaenoyl-CoA. (3R,6Z,9Z,12Z,15Z,18Z)-3-Hydroxytetracosapentaenoyl-CoA <=> (2E,6Z,9Z,12Z,15Z,18Z)-Tetracosahexaenoyl-CoA + H2O (R07951, EC 4.2.1.119). Catalysed by (3R)-3-hydroxyacyl-CoA dehydrogenase / 3a,7a,12a-trihydroxy-5b-cholest-24-enoyl-CoA hydratase / enoyl-CoA hydratase 2: hsd17b4.
(7) (3R,6Z,9Z,12Z,15Z,18Z)-3-Hydroxytetracosapentaenoyl-CoA => (6Z,9Z,12Z,15Z,18Z)-3-Oxotetracosapentaenoyl-CoA. (3R,6Z,9Z,12Z,15Z,18Z)-3-Hydroxytetracosapentaenoyl-CoA + NAD+ <=> (6Z,9Z,12Z,15Z,18Z)-3-Oxotetracosapentaenoyl-CoA + NADH + H+ (R07952, EC 1.1.1.-). Catalysed by (3R)-3-hydroxyacyl-CoA dehydrogenase / 3a,7a,12a-trihydroxy-5b-cholest-24-enoyl-CoA hydratase / enoyl-CoA hydratase 2: hsd17b4.
(8) (6Z,9Z,12Z,15Z,18Z)-3-Oxotetracosapentaenoyl-CoA => (4Z,7Z,10Z,13Z,16Z)-Docosapentaenoyl-CoA. (4Z,7Z,10Z,13Z,16Z)-Docosapentaenoyl-CoA + Acetyl-CoA <=> CoA + (6Z,9Z,12Z,15Z,18Z)-3-Oxotetracosapentaenoyl-CoA (R07953, EC 2.3.1.16, 2.3.1.176). Catalysed by acetyl-CoA acyltransferase 1: acaa1; sterol carrier protein 2: scp2a.

## Reaction sequence 12
(1) Glycine <=> 5-Aminolevulinate. Succinyl-CoA + Glycine <=> 5-Aminolevulinate + CoA + CO2 (R00830, EC 2.3.1.37). Catalysed by 5-aminolevulinate synthase: 140470118, alas1 (140483715).
(2) 5-Aminolevulinate <=> Porphobilinogen. 2 5-Aminolevulinate <=> Porphobilinogen + 2 H2O (R00036, EC 4.2.1.24). Catalysed by porphobilinogen synthase: alad (140469611).
(3) Porphobilinogen <=> Hydroxymethylbilane. 4 Porphobilinogen + H2O <=> Hydroxymethylbilane + 4 Ammonia (R00084, EC 2.5.1.61). Catalysed by hydroxymethylbilane synthase: hmbsb (140494262).
(4) Hydroxymethylbilane <=> Uroporphyrinogen III. Hydroxymethylbilane <=> Uroporphyrinogen III + H2O (R03165, EC 4.2.1.75). Catalysed by uroporphyrinogen-III synthase: uros (140463517).
(5) Uroporphyrinogen III <=> Coproporphyrinogen III. Uroporphyrinogen III <=> Coproporphyrinogen III + 4 CO2 (R03197, EC 4.1.1.37). Catalysed by uroporphyrinogen decarboxylase: urod (140479973).
(6) Coproporphyrinogen III <=> Protoporphyrinogen IX. Coproporphyrinogen III + Oxygen <=> Protoporphyrinogen IX + 2 CO2 + 2 H2O (R03220, EC 1.3.3.3). Catalysed by coproporphyrinogen III oxidase: cpox (140486411).
(7) Protoporphyrinogen IX <=> Protoporphyrin. Protoporphyrinogen IX + 3 Oxygen <=> Protoporphyrin + 3 Hydrogen peroxide (R03222, EC 1.3.3.4). Catalysed by protoporphyrinogen/coproporphyrinogen III oxidase: ppox (140468621).
(8) Protoporphyrin <=> Heme. Protoporphyrin + Fe2+ <=> Heme + 2 H+ (R00310, EC 4.98.1.1). Catalysed by protoporphyrin/coproporphyrin ferrochelatase: fech (140479748).

## Reaction sequence 13
(1) (25S)-3alpha,7alpha,12alpha-Trihydroxy-5beta-cholestan-26-oyl-CoA <=> (24E)-3alpha,7alpha,12alpha-Trihydroxy-5beta-cholest-24-enoyl-CoA. (25S)-3alpha,7alpha,12alpha-Trihydroxy-5beta-cholestan-26-oyl-CoA + Acceptor <=> (24E)-3alpha,7alpha,12alpha-Trihydroxy-5beta-cholest-24-enoyl-CoA + Reduced acceptor (R08735, EC 1.17.99.3). Catalysed by 3alpha,7alpha,12alpha-trihydroxy-5beta-cholestanoyl-CoA 24-hydroxylase: 140483802.
(2) (24E)-3alpha,7alpha,12alpha-Trihydroxy-5beta-cholest-24-enoyl-CoA <=> (24R,25R)-3alpha,7alpha,12alpha,24-Tetrahydroxy-5beta-cholestanoyl-CoA. (24R,25R)-3alpha,7alpha,12alpha,24-Tetrahydroxy-5beta-cholestanoyl-CoA <=> (24E)-3alpha,7alpha,12alpha-Trihydroxy-5beta-cholest-24-enoyl-CoA + H2O (R04813, EC 4.2.1.107). Catalysed by (3R)-3-hydroxyacyl-CoA dehydrogenase / 3a,7a,12a-trihydroxy-5b-cholest-24-enoyl-CoA hydratase / enoyl-CoA hydratase 2: hsd17b4.
(3) (24R,25R)-3alpha,7alpha,12alpha,24-Tetrahydroxy-5beta-cholestanoyl-CoA <=> 3alpha,7alpha,12alpha-Trihydroxy-5beta-24-oxocholestanoyl-CoA. (24R,25R)-3alpha,7alpha,12alpha,24-Tetrahydroxy-5beta-cholestanoyl-CoA + NAD+ <=> 3alpha,7alpha,12alpha-Trihydroxy-5beta-24-oxocholestanoyl-CoA + NADH + H+ (R04812, EC 1.1.1.-). Catalysed by (3R)-3-hydroxyacyl-CoA dehydrogenase / 3a,7a,12a-trihydroxy-5b-cholest-24-enoyl-CoA hydratase / enoyl-CoA hydratase 2: hsd17b4.
(4) 3alpha,7alpha,12alpha-Trihydroxy-5beta-24-oxocholestanoyl-CoA <=> Choloyl-CoA. Propanoyl-CoA + Choloyl-CoA <=> CoA + 3alpha,7alpha,12alpha-Trihydroxy-5beta-24-oxocholestanoyl-CoA (R03719, EC 2.3.1.176). Catalysed by sterol carrier protein 2: scp2a.
(5) New starting compound: (25S)-3alpha,7alpha-Dihydroxy-5beta-cholestanoyl-CoA <=> (24E)-3alpha,7alpha-Dihydroxy-5beta-cholest-24-enoyl-CoA. (25S)-3alpha,7alpha-Dihydroxy-5beta-cholestanoyl-CoA + Acceptor <=> (24E)-3alpha,7alpha-Dihydroxy-5beta-cholest-24-enoyl-CoA + Reduced acceptor (R08740, EC 1.17.99.3). Catalysed by 3alpha,7alpha,12alpha-trihydroxy-5beta-cholestanoyl-CoA 24-hydroxylase: 140483802.
(6) (24E)-3alpha,7alpha-Dihydroxy-5beta-cholest-24-enoyl-CoA <=> (24R,25R)-3alpha,7alpha,24-Trihydroxy-5beta-cholestanoyl-CoA. (24E)-3alpha,7alpha-Dihydroxy-5beta-cholest-24-enoyl-CoA + H2O <=> (24R,25R)-3alpha,7alpha,24-Trihydroxy-5beta-cholestanoyl-CoA (R04809, EC 4.2.1.107). Catalysed by (3R)-3-hydroxyacyl-CoA dehydrogenase / 3a,7a,12a-trihydroxy-5b-cholest-24-enoyl-CoA hydratase / enoyl-CoA hydratase 2: hsd17b4.
(7) (24R,25R)-3alpha,7alpha,24-Trihydroxy-5beta-cholestanoyl-CoA <=> 3alpha,7alpha-Dihydroxy-5beta-24-oxocholestanoyl-CoA. (24R,25R)-3alpha,7alpha,24-Trihydroxy-5beta-cholestanoyl-CoA + NAD+ <=> 3alpha,7alpha-Dihydroxy-5beta-24-oxocholestanoyl-CoA + NADH + H+ (R04810, EC 1.1.1.-). Catalysed by (3R)-3-hydroxyacyl-CoA dehydrogenase / 3a,7a,12a-trihydroxy-5b-cholest-24-enoyl-CoA hydratase / enoyl-CoA hydratase 2: hsd17b4.
(8) 3alpha,7alpha-Dihydroxy-5beta-24-oxocholestanoyl-CoA <=> Chenodeoxycholoyl-CoA. Propanoyl-CoA + Chenodeoxycholoyl-CoA <=> CoA + 3alpha,7alpha-Dihydroxy-5beta-24-oxocholestanoyl-CoA (R04811, EC 2.3.1.176). Catalysed by sterol carrier protein 2: scp2a.

## Reaction sequence 14
(1) Oxaloacetate + Acetyl-CoA <=> Citrate. Citrate + CoA <=> Acetyl-CoA + H2O + Oxaloacetate (R00351, EC 2.3.3.1). Catalysed by citrate synthase: cs (140471150).
(2) Citrate <=> Isocitrate. Citrate <=> cis-Aconitate + H2O (R01325, EC 4.2.1.3). Catalysed by aconitate hydratase: aco1 (140488654), aco2 (140489233). Then: Isocitrate <=> cis-Aconitate + H2O (R01900, EC 4.2.1.3). Catalysed by aconitate hydratase: aco1, aco2. Alternatively: Citrate <=> Isocitrate (R01324, EC 4.2.1.3). Catalysed by aconitate hydratase: aco1, aco2.
(3) Isocitrate <=> 2-Oxoglutarate. Isocitrate + NADP+ <=> Oxalosuccinate + NADPH + H+ (R01899, EC 1.1.1.42). Catalysed by isocitrate dehydrogenase: idh2 (140468758), idh1 (140481990), 140483617. Then: Oxalosuccinate <=> 2-Oxoglutarate + CO2 (R00268, EC 1.1.1.42). Catalysed by isocitrate dehydrogenase: idh2, idh1, 140483617. Alternatively: Isocitrate + NADP+ <=> 2-Oxoglutarate + CO2 + NADPH + H+ (R00267, EC 1.1.1.42). Catalysed by isocitrate dehydrogenase: idh2, idh1, 140483617.

## Reaction sequence 15
(1) Xanthine <=> Urate. Xanthine + NAD+ + H2O <=> Urate + NADH + H+ (R02103, EC 1.17.1.4). Catalysed by xanthine dehydrogenase/oxidase: 140483790. Alternatively: Xanthine + H2O + Oxygen <=> Urate + Hydrogen peroxide (R02107, EC 1.17.3.2). Catalysed by xanthine dehydrogenase/oxidase: 140483790.
(2) Urate <=> 5-Hydroxyisourate. Urate + Oxygen + H2O <=> 5-Hydroxyisourate + Hydrogen peroxide (R02106, EC 1.7.3.3). Catalysed by urate oxidase: uox (140480127).
(3) 5-Hydroxyisourate <=> 5-Hydroxy-2-oxo-4-ureido-2,5-dihydro-1H-imidazole-5-carboxylate. 5-Hydroxyisourate + H2O <=> 5-Hydroxy-2-oxo-4-ureido-2,5-dihydro-1H-imidazole-5-carboxylate (R06601, EC 3.5.2.17). Catalysed by 5-hydroxyisourate hydrolase: uraha (140496396).
(4) 5-Hydroxy-2-oxo-4-ureido-2,5-dihydro-1H-imidazole-5-carboxylate <=> (S)-Allantoin. 5-Hydroxy-2-oxo-4-ureido-2,5-dihydro-1H-imidazole-5-carboxylate <=> (S)-Allantoin + CO2 (R06604, EC 4.1.1.97). Catalysed by 2-oxo-4-hydroxy-4-carboxy-5-ureidoimidazoline decarboxylase: urad (140481000).
(5) (S)-Allantoin <=> Allantoate. (S)-Allantoin + H2O <=> Allantoate (R02425, EC 3.5.2.5). Catalysed by allantoinase: 140479111.
(6) Allantoate <=> Urea. Allantoate + H2O <=> (S)-Ureidoglycolate + Urea (R02422, EC 3.5.3.4). Catalysed by allantoicase: allc (140465513).

## Reaction sequence 16
(1) Cholesterol <=> 20alpha-Hydroxycholesterol. Cholesterol + Oxygen + 2 H+ + 2 Reduced adrenal ferredoxin <=> 20alpha-Hydroxycholesterol + H2O + 2 Oxidized adrenal ferredoxin (R01454, EC 1.14.15.6). Catalysed by cholesterol monooxygenase (side-chain-cleaving): 140458433.
(2) 20alpha-Hydroxycholesterol <=> 20alpha,22beta-Dihydroxycholesterol. 20alpha-Hydroxycholesterol + Oxygen + 2 Reduced adrenal ferredoxin + 2 H+ <=> 20alpha,22beta-Dihydroxycholesterol + H2O + 2 Oxidized adrenal ferredoxin (R04854, EC 1.14.15.6). Catalysed by cholesterol monooxygenase (side-chain-cleaving): 140458433.
(3) From the substrate of step 1: Cholesterol <=> 22(R)-Hydroxycholesterol. Cholesterol + Oxygen + 2 Reduced adrenal ferredoxin + 2 H+ <=> 22(R)-Hydroxycholesterol + H2O + 2 Oxidized adrenal ferredoxin (R02723, EC 1.14.15.6). Catalysed by cholesterol monooxygenase (side-chain-cleaving): 140458433.
(4) 22(R)-Hydroxycholesterol <=> 20alpha,22beta-Dihydroxycholesterol. 22(R)-Hydroxycholesterol + Oxygen + 2 Reduced adrenal ferredoxin + 2 H+ <=> 20alpha,22beta-Dihydroxycholesterol + H2O + 2 Oxidized adrenal ferredoxin (R04855, EC 1.14.15.6). Catalysed by cholesterol monooxygenase (side-chain-cleaving): 140458433.
(5) 20alpha,22beta-Dihydroxycholesterol <=> Pregnenolone. 20alpha,22beta-Dihydroxycholesterol + Oxygen + 2 Reduced adrenal ferredoxin + 2 H+ <=> 4-Methylpentanal + Pregnenolone + 2 H2O + 2 Oxidized adrenal ferredoxin (R03933, EC 1.14.15.6). Catalysed by cholesterol monooxygenase (side-chain-cleaving): 140458433.
(6) Pregnenolone <=> Progesterone. Pregnenolone + NAD+ <=> Progesterone + NADH + H+ (R02216, EC 1.1.1.145, 5.3.3.1). Catalysed by 3beta-hydroxy-Delta5-steroid dehydrogenase / steroid Delta-isomerase: hsd3b1 (140486305).

## Reaction sequence 17 (genes listed for only part of it)
(1) 4-Hydroxybenzoate + all-trans-Polyprenyl diphosphate <=> 4-Hydroxy-3-polyprenylbenzoate. all-trans-Polyprenyl diphosphate + 4-Hydroxybenzoate <=> 4-Hydroxy-3-polyprenylbenzoate + Diphosphate (R05000, EC 2.5.1.39). Catalysed by 4-hydroxybenzoate polyprenyltransferase: 140457951.
(2) 4-Hydroxy-3-polyprenylbenzoate <=> 3,4-Dihydroxy-5-polyprenylbenzoate. Reaction R08770. No gene is listed for this step.
(3) 3,4-Dihydroxy-5-polyprenylbenzoate <=> 3-Methoxy-4-hydroxy-5-polyprenylbenzoate. 3,4-Dihydroxy-5-polyprenylbenzoate + S-Adenosyl-L-methionine <=> 3-Methoxy-4-hydroxy-5-polyprenylbenzoate + S-Adenosyl-L-homocysteine (R08771, EC 2.1.1.114). Catalysed by polyprenyldihydroxybenzoate methyltransferase / 3-demethylubiquinol 3-O-methyltransferase: coq3 (140460343).
(4) 3-Methoxy-4-hydroxy-5-polyprenylbenzoate <=> 2-Polyprenyl-6-methoxyphenol. 3-Methoxy-4-hydroxy-5-polyprenylbenzoate <=> 2-Polyprenyl-6-methoxyphenol + CO2 (R08772, EC 4.1.1.130). Catalysed by 4-hydroxy-3-methoxy-5-polyprenylbenzoate decarboxylase: coq4 (140469599).
(5) 2-Polyprenyl-6-methoxyphenol <=> 2-Methoxy-6-all-trans-polyprenyl-1,4-benzoquinol. Reaction R13426. No gene is listed for this step.
(6) 2-Methoxy-6-all-trans-polyprenyl-1,4-benzoquinol <=> 5-Methoxy-2-methyl-3-(all-trans-polyprenyl)benzene-1,4-diol. S-Adenosyl-L-methionine + 2-Methoxy-6-all-trans-polyprenyl-1,4-benzoquinol <=> S-Adenosyl-L-homocysteine + 5-Methoxy-2-methyl-3-(all-trans-polyprenyl)benzene-1,4-diol (R09737, EC 2.1.1.201). Catalysed by 2-methoxy-6-polyprenyl-1,4-benzoquinol methylase: coq5 (140487873).
(7) 5-Methoxy-2-methyl-3-(all-trans-polyprenyl)benzene-1,4-diol => 2-Polyprenyl-3-methyl-6-methoxy-1,4-benzoquinone. Reaction R13456. No gene is listed for this step.
(8) 2-Polyprenyl-3-methyl-6-methoxy-1,4-benzoquinone <=> 2-Polyprenyl-3-methyl-5-hydroxy-6-methoxy-1,4-benzoquinone. 2-Polyprenyl-3-methyl-6-methoxy-1,4-benzoquinone + NADH + Oxygen <=> 2-Polyprenyl-3-methyl-5-hydroxy-6-methoxy-1,4-benzoquinone + NAD+ + H2O (R13408, EC 1.14.13.253). Catalysed by 3-demethoxyubiquinone 3-hydroxylase (NADH): coq7 (140464729).
(9) 2-Polyprenyl-3-methyl-5-hydroxy-6-methoxy-1,4-benzoquinone <=> Ubiquinone. 2-Polyprenyl-3-methyl-5-hydroxy-6-methoxy-1,4-benzoquinone + S-Adenosyl-L-methionine <=> Ubiquinone + S-Adenosyl-L-homocysteine (R08781, EC 2.1.1.64). Catalysed by polyprenyldihydroxybenzoate methyltransferase / 3-demethylubiquinol 3-O-methyltransferase: coq3.

## Reaction sequence 18
(1) Uracil <=> 5,6-Dihydrouracil. 5,6-Dihydrouracil + NADP+ <=> Uracil + NADPH + H+ (R00978, EC 1.3.1.2). Catalysed by dihydropyrimidine dehydrogenase (NADP+): 140480044.
(2) 5,6-Dihydrouracil <=> 3-Ureidopropionate. 5,6-Dihydrouracil + H2O <=> 3-Ureidopropionate (R02269, EC 3.5.2.2). Catalysed by dihydropyrimidinase: dpys (140477179).
(3) 3-Ureidopropionate <=> beta-Alanine. 3-Ureidopropionate + H2O <=> beta-Alanine + CO2 + Ammonia (R00905, EC 3.5.1.6). Catalysed by beta-ureidopropionase: upb1 (140487767).
(4) New starting compound: Thymine <=> (R)-5,6-Dihydrothymine. (R)-5,6-Dihydrothymine + NADP+ <=> Thymine + NADPH + H+ (R01415, EC 1.3.1.2). Catalysed by dihydropyrimidine dehydrogenase (NADP+): 140480044.
(5) (R)-5,6-Dihydrothymine <=> (R)-3-Ureidoisobutyrate. (R)-5,6-Dihydrothymine + H2O <=> (R)-3-Ureidoisobutyrate (R03055, EC 3.5.2.2). Catalysed by dihydropyrimidinase: dpys.
(6) (R)-3-Ureidoisobutyrate <=> (R)-3-Amino-2-methylpropanoate. (R)-3-Ureidoisobutyrate + H2O <=> (R)-3-Amino-2-methylpropanoate + CO2 + Ammonia (R04666, EC 3.5.1.6). Catalysed by beta-ureidopropionase: upb1.

## Reaction sequence 19 (genes listed for only part of it)
(1) UDP-glucose <=> UDP-glucuronate. UDP-glucose + H2O + 2 NAD+ <=> UDP-glucuronate + 2 NADH + 2 H+ (R00286, EC 1.1.1.22). Catalysed by UDPglucose 6-dehydrogenase: ugdh (140475779), 140491863.
(2) UDP-glucuronate <=> beta-D-Glucuronoside. UDP-glucuronate + ROH <=> UDP + beta-D-Glucuronoside (R01383, EC 2.4.1.17). Catalysed by glucuronosyltransferase: 140481881, 140490617, 140491811.
(3) beta-D-Glucuronoside <=> D-Glucuronate. H2O + beta-D-Glucuronoside <=> D-Glucuronate + Alcohol (R01478, EC 3.2.1.31). Catalysed by beta-glucuronidase: gusb; klotho: kl (140481286).
(4) D-Glucuronate <=> L-Gulonate. L-Gulonate + NADP+ <=> D-Glucuronate + NADPH + H+ (R01481, EC 1.1.1.2). Catalysed by alcohol dehydrogenase (NADP+): akr1a1a (140478463), akr1a1b (140479947).
(5) L-Gulonate <=> 3-Dehydro-L-gulonate. L-Gulonate + NAD+ <=> 3-Dehydro-L-gulonate + NADH + H+ (R02640, EC 1.1.1.45). Catalysed by L-gulonate 3-dehydrogenase: cryl1 (140481354).
(6) 3-Dehydro-L-gulonate <=> L-Xylulose. Reaction R01905. No gene is listed for this step.
(7) L-Xylulose <=> Xylitol. Reaction R01904. No gene is listed for this step.
(8) Xylitol <=> D-Xylulose. Reaction R01896. No gene is listed for this step.
(9) D-Xylulose <=> D-Xylulose 5-phosphate. ATP + D-Xylulose <=> ADP + D-Xylulose 5-phosphate (R01639, EC 2.7.1.17). Catalysed by xylulokinase: xylb (140480842).

## Reaction sequence 20
(1) GTP <=> Formamidopyrimidine nucleoside triphosphate. GTP + H2O <=> Formamidopyrimidine nucleoside triphosphate (R00428, EC 3.5.4.16). Catalysed by GTP cyclohydrolase IA: 140476327, gch2 (140482915).
(2) Formamidopyrimidine nucleoside triphosphate <=> 2,5-Diaminopyrimidine nucleoside triphosphate. Formamidopyrimidine nucleoside triphosphate + H2O <=> 2,5-Diaminopyrimidine nucleoside triphosphate + Formate (R05046, EC 3.5.4.16). Catalysed by GTP cyclohydrolase IA: 140476327, gch2.
(3) 2,5-Diaminopyrimidine nucleoside triphosphate <=> 2,5-Diamino-6-(5'-triphosphoryl-3',4'-trihydroxy-2'-oxopentyl)-amino-4-oxopyrimidine (R05048, EC 3.5.4.16). Catalysed by GTP cyclohydrolase IA: 140476327, gch2.
(4) 2,5-Diamino-6-(5'-triphosphoryl-3',4'-trihydroxy-2'-oxopentyl)-amino-4-oxopyrimidine <=> 7,8-Dihydroneopterin 3'-triphosphate. 7,8-Dihydroneopterin 3'-triphosphate + H2O <=> 2,5-Diamino-6-(5'-triphosphoryl-3',4'-trihydroxy-2'-oxopentyl)-amino-4-oxopyrimidine (R04639, EC 3.5.4.16). Catalysed by GTP cyclohydrolase IA: 140476327, gch2.
(5) 7,8-Dihydroneopterin 3'-triphosphate <=> 6-Pyruvoyltetrahydropterin. 7,8-Dihydroneopterin 3'-triphosphate <=> 6-Pyruvoyltetrahydropterin + Triphosphate (R04286, EC 4.2.3.12). Catalysed by 6-pyruvoyltetrahydropterin/6-carboxytetrahydropterin synthase: pts (140463854).
(6) 6-Pyruvoyltetrahydropterin <=> Tetrahydrobiopterin. Tetrahydrobiopterin + 2 NADP+ <=> 6-Pyruvoyltetrahydropterin + 2 NADPH + 2 H+ (R08208, EC 1.1.1.153). Catalysed by sepiapterin reductase: 140481573.

## Reaction sequence 21
(1) Ammonia <=> Carbamoyl phosphate. 2 ATP + Ammonia + CO2 + H2O <=> 2 ADP + Orthophosphate + Carbamoyl phosphate (R00149, EC 6.3.4.16). Catalysed by carbamoyl-phosphate synthase (ammonia): cps1 (140481962).
(2) Carbamoyl phosphate + L-Ornithine <=> L-Citrulline. Carbamoyl phosphate + L-Ornithine <=> Orthophosphate + L-Citrulline (R01398, EC 2.1.3.3). Catalysed by ornithine carbamoyltransferase: otc (140486242).
(3) L-Citrulline + L-Aspartate <=> N-(L-Arginino)succinate. ATP + L-Citrulline + L-Aspartate <=> AMP + Diphosphate + N-(L-Arginino)succinate (R01954, EC 6.3.4.5). Catalysed by argininosuccinate synthase: ass1 (140469333).
(4) N-(L-Arginino)succinate <=> L-Arginine + Fumarate. N-(L-Arginino)succinate <=> Fumarate + L-Arginine (R01086, EC 4.3.2.1). Catalysed by argininosuccinate lyase: asl (140491427).
(5) L-Arginine <=> L-Ornithine + Urea. L-Arginine + H2O <=> L-Ornithine + Urea (R00551, EC 3.5.3.1). Catalysed by arginase: arg2 (140476455), 140482842.

## Reaction sequence 22
(1) UMP <=> UDP. ATP + UMP <=> ADP + UDP (R00158, EC 2.7.4.14). Catalysed by UMP-CMP kinase: cmpk1 (140479890).
(2) UDP <=> UTP. ATP + UDP <=> ADP + UTP (R00156, EC 2.7.4.6). Catalysed by nucleoside-diphosphate kinase: 140474845.
(3) UTP <=> CTP. ATP + UTP + Ammonia <=> ADP + Orthophosphate + CTP (R00571, EC 6.3.4.2). Catalysed by CTP synthase: ctps1b (140453382). Alternatively: ATP + UTP + L-Glutamine + H2O <=> ADP + Orthophosphate + CTP + L-Glutamate (R00573, EC 6.3.4.2). Catalysed by CTP synthase: ctps1b.
(4) CTP <=> CDP. ATP + CDP <=> ADP + CTP (R00570, EC 2.7.4.6). Catalysed by nucleoside-diphosphate kinase: 140474845.

## Reaction sequence 23 (genes listed for only part of it)
(1) L-Tryptophan <=> L-Formylkynurenine. L-Tryptophan + Oxygen <=> L-Formylkynurenine (R00678, EC 1.13.11.11, 1.13.11.52). Catalysed by tryptophan 2,3-dioxygenase: tdo2a (140485764); indoleamine 2,3-dioxygenase: ido1 (140459711).
(2) L-Formylkynurenine <=> L-Kynurenine. Reaction R01959. No gene is listed for this step.
(3) L-Kynurenine <=> 3-Hydroxy-L-kynurenine. Reaction R01960. No gene is listed for this step.
(4) 3-Hydroxy-L-kynurenine <=> 3-Hydroxyanthranilate. 3-Hydroxy-L-kynurenine + H2O <=> 3-Hydroxyanthranilate + L-Alanine (R02668, EC 3.7.1.3). Catalysed by kynureninase: kynu (140482364).
(5) 3-Hydroxyanthranilate <=> 2-Amino-3-carboxymuconate semialdehyde. 3-Hydroxyanthranilate + Oxygen <=> 2-Amino-3-carboxymuconate semialdehyde (R02665, EC 1.13.11.6). Catalysed by 3-hydroxyanthranilate 3,4-dioxygenase: haao (140482925).
(6) 2-Amino-3-carboxymuconate semialdehyde <=> 2-Aminomuconate semialdehyde. 2-Amino-3-carboxymuconate semialdehyde <=> 2-Aminomuconate semialdehyde + CO2 (R04323, EC 4.1.1.45). Catalysed by aminocarboxymuconate-semialdehyde decarboxylase: acmsd (140482345).
(7) 2-Aminomuconate semialdehyde <=> 2-Aminomuconate. 2-Aminomuconate semialdehyde + NAD+ + H2O <=> 2-Aminomuconate + H+ + NADH (R03889, EC 1.2.1.32). Catalysed by aminomuconate-semialdehyde dehydrogenase: aldh8a1 (140459658).

## Reaction sequence 24
(1) L-Tyrosine <=> 3,4-Dihydroxy-L-phenylalanine. L-Tyrosine + Oxygen <=> 3,4-Dihydroxy-L-phenylalanine + H2O (R00731, EC 1.14.18.1). Catalysed by tyrosinase: 140470494, doc2a (140470523), tyr (140481493). Alternatively: Tetrahydrobiopterin + L-Tyrosine + Oxygen <=> 3,4-Dihydroxy-L-phenylalanine + Dihydrobiopterin + H2O (R01815, EC 1.14.16.2). Catalysed by tyrosine 3-monooxygenase: th2 (140458038), th (140493510).
(2) 3,4-Dihydroxy-L-phenylalanine <=> Dopamine. 3,4-Dihydroxy-L-phenylalanine <=> Dopamine + CO2 (R02080, EC 4.1.1.28). Catalysed by aromatic-L-amino-acid/L-tryptophan decarboxylase: ddc (140480579).
(3) Dopamine <=> L-Noradrenaline. Dopamine + 2 Ascorbate + Oxygen <=> L-Noradrenaline + 2 Monodehydroascorbate + H2O (R02535, EC 1.14.17.1). Catalysed by dopamine beta-monooxygenase: dbh (140469267).
(4) L-Noradrenaline <=> L-Adrenaline. S-Adenosyl-L-methionine + L-Noradrenaline <=> S-Adenosyl-L-homocysteine + L-Adrenaline (R02533, EC 2.1.1.28). Catalysed by phenylethanolamine N-methyltransferase: 140465538.

## Reaction sequence 25
(1) beta-D-Glucose 6-phosphate <=> D-Glucono-1,5-lactone 6-phosphate. beta-D-Glucose 6-phosphate + NADP+ <=> D-Glucono-1,5-lactone 6-phosphate + NADPH + H+ (R02736, EC 1.1.1.363, 1.1.1.49). Catalysed by glucose-6-phosphate 1-dehydrogenase: 140475044; hexose-6-phosphate dehydrogenase: h6pd (140486935). Alternatively: beta-D-Glucose 6-phosphate + NAD+ <=> D-Glucono-1,5-lactone 6-phosphate + NADH + H+ (R10907, EC 1.1.1.363). Catalysed by glucose-6-phosphate 1-dehydrogenase: 140475044.
(2) D-Glucono-1,5-lactone 6-phosphate <=> 6-Phospho-D-gluconate. D-Glucono-1,5-lactone 6-phosphate + H2O <=> 6-Phospho-D-gluconate (R02035, EC 3.1.1.31). Catalysed by 6-phosphogluconolactonase: pgls (140468152); hexose-6-phosphate dehydrogenase: h6pd.
(3) 6-Phospho-D-gluconate <=> D-Ribulose 5-phosphate. 6-Phospho-D-gluconate + NADP+ <=> D-Ribulose 5-phosphate + CO2 + NADPH + H+ (R01528, EC 1.1.1.44). Catalysed by 6-phosphogluconate dehydrogenase: pgd (140486919). Alternatively: 6-Phospho-D-gluconate + NAD+ <=> D-Ribulose 5-phosphate + CO2 + NADH + H+ (R10221, EC 1.1.1.343). Catalysed by 6-phosphogluconate dehydrogenase: pgd.

## Reaction sequence 26
(1) Palmitoyl-CoA <=> 3-Dehydrosphinganine. Palmitoyl-CoA + L-Serine <=> 3-Dehydrosphinganine + CoA + CO2 (R01281, EC 2.3.1.50). Catalysed by serine palmitoyltransferase: sptlc2a (140476095), sptlc3 (140483320), sptlc1 (140487210).
(2) 3-Dehydrosphinganine <=> Sphinganine. Sphinganine + NADP+ <=> 3-Dehydrosphinganine + NADPH + H+ (R02978, EC 1.1.1.102). Catalysed by 3-dehydrosphinganine reductase: kdsr (140480362).
(3) Sphinganine <=> Dihydroceramide. Acyl-CoA + Sphinganine <=> CoA + Dihydroceramide (R06517, EC 2.3.1.291, 2.3.1.299). Catalysed by sphingoid base N-stearoyltransferase: cers1 (140494749); sphingoid base N-palmitoyltransferase: 140465781, cers5 (140471279), cers6 (140482289).
(4) Dihydroceramide <=> N-Acylsphingosine. Dihydroceramide + 2 Ferrocytochrome b5 + Oxygen + 2 H+ <=> N-Acylsphingosine + 2 Ferricytochrome b5 + 2 H2O (R06519, EC 1.14.19.17). Catalysed by sphingolipid 4-desaturase/C4-monooxygenase: 140454558, degs1 (140455666), degs2 (140476239).
(5) N-Acylsphingosine <=> Sphingosine. N-Acylsphingosine + H2O <=> Fatty acid + Sphingosine (R01494, EC 3.5.1.23). Catalysed by alkaline ceramidase: acer2 (140491714), acer1 (140494625); acid ceramidase: asah1b (140477094); neutral ceramidase: asah2 (140463617).

## Reaction sequence 27
(1) (Glc)3 (GlcNAc)2 (Man)9 (Asn)1 <=> (Glc)2 (GlcNAc)2 (Man)9 (Asn)1. H2O + G00009 <=> beta-D-Glucose + G00171 (R05979, EC 3.2.1.106). Catalysed by mannosyl-oligosaccharide glucosidase: mogs (140481899).
(2) (Glc)2 (GlcNAc)2 (Man)9 (Asn)1 <=> (Glc)1 (GlcNAc)2 (Man)9 (Asn)1. H2O + G00171 <=> D-Glucose + G00010 (R05980, EC 3.2.1.207). Catalysed by mannosyl-oligosaccharide alpha-1,3-glucosidase: 140457144.
(3) (Glc)1 (GlcNAc)2 (Man)9 (Asn)1 <=> (GlcNAc)2 (Man)9 (Asn)1. H2O + G00010 <=> D-Glucose + G00011 (R05981, EC 3.2.1.207). Catalysed by mannosyl-oligosaccharide alpha-1,3-glucosidase: 140457144.
(4) (GlcNAc)2 (Man)9 (Asn)1 <=> (GlcNAc)2 (Man)8 (Asn)1. H2O + G00011 <=> D-Mannose + G10694 (R06722, EC 3.2.1.209). Catalysed by endoplasmic reticulum Man9GlcNAc2 1,2-alpha-mannosidase: man1b1b (140469208).

The pathway described above: Metabolic pathways - Chiloscyllium punctatum (brownbanded bambooshark)
KEGG pathway cpun01100
